Pentose phosphate pathway in Enterococcus faecalis D32
Subsystem of AGORA2 Enterococcus faecalis D32, a genome-scale metabolic model of Enterococcus faecalis D32, version 2.01. It holds 24 reactions and 33 genes.

1. 5-dehydro-D-gluconate reductase, EC 1.1.1.69
   5-Dehydro-D-gluconate + H+ + NADPH <=> D-gluconate + NADP+  (cytosol)
   Genes: WP_002355302.1

2. gluconokinase, EC 2.7.1.12
   ATP + D-gluconate => 6-Phospho-D-gluconate + ADP + H+  (cytosol)
   Genes: EFD32_RS14405 or EFD32_RS14405

3. 6-phosphogluconate dehydratase, EC 4.2.1.12
   6-Phospho-D-gluconate => 2-Dehydro-3-deoxy-D-gluconate 6-phosphate + H2O  (cytosol)

4. 2-dehydro-3-deoxy-phosphogluconate aldolase, EC 4.1.2.14
   2-Dehydro-3-deoxy-D-gluconate 6-phosphate => Glyceraldehyde 3-phosphate + Pyruvate  (cytosol)

5. 2-Deoxy-D-ribose-5-phosphate acetaldehyde-lyase, EC 4.1.2.4
   2-deoxy-D-ribose 5-phosphate(2-) <=> Acetaldehyde + Glyceraldehyde 3-phosphate  (cytosol)
   Genes: EFD32_RS00625

6. Transketolase, EC 2.2.1.1
   alpha-D-Ribose 5-phosphate + D-xylulose 5-phosphate(2-) <=> Glyceraldehyde 3-phosphate + Sedoheptulose 7-phosphate  (cytosol)
   Genes: 1206105.3.1337_42.peg

7. Transketolase, EC 2.2.1.1
   D-Erythrose 4-phosphate + D-xylulose 5-phosphate(2-) <=> D-Fructose 6-phosphate + Glyceraldehyde 3-phosphate  (cytosol)
   Genes: 1206105.3.1337_42.peg

8. ATPSedoheptulose 7-phosphate 1-phosphotransferase, EC 2.7.1.11
   ATP + Sedoheptulose 7-phosphate => ADP + H+ + Sedoheptulose 1,7-bisphosphate  (cytosol)
   Genes: EFD32_RS04495 or EFD32_RS02980

9. Sedoheptulose 1,7-bisphosphate D-glyceraldehyde-3-phosphate-lyase, EC 4.1.2.13
   Sedoheptulose 1,7-bisphosphate <=> Dihydroxyacetone phosphate + D-Erythrose 4-phosphate  (cytosol)
   Genes: EFD32_RS05170

10. Phosphogluconate Dehydrogenase, EC 1.1.1.351, 1.1.1.44
   6-Phospho-D-gluconate + NADP+ => CO2 + NADPH + D-ribulose 5-phosphate(2-)  (cytosol)
   Genes: 1206105.3.2747_18.peg or 1206105.3.870_18.peg

11. Ribulose 5-Phosphate 3-Epimerase, EC 5.1.3.1
   D-ribulose 5-phosphate(2-) <=> D-xylulose 5-phosphate(2-)  (cytosol)
   Genes: (WP_002354925.1 or EFD32_RS13920 or EFD32_RS06625) or (WP_002356893.1 or EFD32_RS09285)

12. Ribose-5-Phosphate Isomerase, EC 5.3.1.6
   alpha-D-Ribose 5-phosphate <=> D-ribulose 5-phosphate(2-)  (cytosol)
   Genes: 1206105.3.144_39.peg

13. Deoxyribokinase, EC 2.7.1.15
   ATP + 2-deoxy-D-ribose => 2-deoxy-D-ribose 5-phosphate(2-) + ADP + H+  (cytosol)
   Genes: EFD32_RS13150 or WP_002365270.1

14. 2-Deoxy-D-Ribose 1-Phosphate 1, 5-Phosphomutase Ec:5.4.2.7
   2-Deoxy-D-ribose 1-phosphate <=> 2-deoxy-D-ribose 5-phosphate(2-)  (cytosol)
   Genes: EFD32_RS00665 or WP_002356179.1

15. glucose 6-phosphate dehydrogenase
   D-Glucose 6-phosphate + NADP+ => 6-phospho-D-glucono-1,5-lactone + H+ + NADPH  (cytosol)
   Genes: EFD32_RS04295 or WP_002355906.1

16. 6-Phosphogluconolactonase, EC 3.1.1.31
   6-phospho-D-glucono-1,5-lactone + H2O => 6-Phospho-D-gluconate + H+  (cytosol)
   Genes: 1206105.3.1591_32.peg

17. Glucose dehydrogenase (ubiquinone-8 as acceptor)
   D-glucose [extracellular space] + H2O [extracellular space] + Ubiquinone-8 [cytosol] => D-gluconate [extracellular space] + H+ [extracellular space] + Ubiquinol-8 [cytosol]

18. beta-D-Glucose:NAD+ 1-oxoreductase, EC 1.1.1.47
   beta D-glucose + NAD+ <=> Gluconolactone + H+ + NADH  (cytosol)
   Genes: 1206105.3.72_16.peg

19. beta-D-Glucose:NADP+ 1-oxoreductase, EC 1.1.1.47
   beta D-glucose + NADP+ <=> Gluconolactone + H+ + NADPH  (cytosol)
   Genes: 1206105.3.72_16.peg

20. ATP:Sedoheptulose 1-Phosphotransferase, EC 2.7.1.3
   Sedoheptulose + ATP <=> Sedoheptulose 1-phosphate + ADP + H+  (cytosol)
   Genes: EFD32_RS00595

21. Phosphopentomutase, EC 5.4.2.-, 5.4.2.2, 5.4.2.7
   alpha-D-Ribose 1-phosphate <=> alpha-D-Ribose 5-phosphate  (cytosol)
   Genes: (EFD32_RS00665 or WP_002356179.1) or (EFD32_RS04030 or WP_002355844.1 or EFD32_RS14125 or WP_002365391.1)

22. Phosphoribosylpyrophosphate Synthetase, EC 2.7.6.1
   ATP + alpha-D-Ribose 5-phosphate <=> AMP + H+ + 5-Phospho-alpha-D-ribose 1-diphosphate  (cytosol)
   Genes: EFD32_RS14130 or EFD32_RS09010 or WP_002381060.1

23. Ribokinase, EC 2.7.1.15
   ATP + D-ribose => ADP + H+ + alpha-D-Ribose 5-phosphate  (cytosol)
   Genes: WP_002365270.1 or EFD32_RS13150

24. D-Ribulokinase, EC 2.7.1.47
   ATP + D-ribulose => ADP + H+ + D-ribulose 5-phosphate(2-)  (cytosol)
   Genes: WP_002372341.1 or EFD32_RS12330

Genes: WP_002355302.1, EFD32_RS13150, WP_002365270.1, EFD32_RS00625, EFD32_RS05170, EFD32_RS04295, WP_002355906.1, 1206105.3.2747_18.peg, 1206105.3.870_18.peg, EFD32_RS14405, 1206105.3.72_16.peg, EFD32_RS00595, EFD32_RS04495, EFD32_RS02980, 1206105.3.1591_32.peg, EFD32_RS00665, WP_002356179.1, EFD32_RS04030, WP_002355844.1, EFD32_RS14125, WP_002365391.1, EFD32_RS14130, EFD32_RS09010, WP_002381060.1, WP_002372341.1, EFD32_RS12330, WP_002354925.1, EFD32_RS13920, EFD32_RS06625, WP_002356893.1, EFD32_RS09285, 1206105.3.144_39.peg, 1206105.3.1337_42.peg